Transport, extracellular in Xenorhabdus doucetiae
Subsystem of KBase model GCF_000968195.1, a genome-scale metabolic model of Xenorhabdus doucetiae. It holds 5 reactions and 3 genes.
The model file names no subsystems; reactions are grouped by the subsystem or pathway that their identifiers have in BiGG, VMH, KEGG or MetaCyc, so a group may be only a fragment of its pathway.

1. Na+/Proline-L symporter
   L-Proline [extracellular space] + Na+ [extracellular space] ⇌ L-Proline [cytosol] + Na+ [cytosol]
   Genes: XDD1_RS10555

2. L-lysine reversible transport via proton symport
   L-Lysine [extracellular space] + H+ [extracellular space] ⇌ L-Lysine [cytosol] + H+ [cytosol]
   Genes: XDD1_RS11625

3. Fucose 1-phosphate transport via phosphate antiport
   2 Phosphate [cytosol] + L-Fucose 1-phosphate [extracellular space] ⇌ 2 Phosphate [extracellular space] + L-Fucose 1-phosphate [cytosol]
   Genes: XDD1_RS07940

4. Mannose-6-phosphate transport via phosphate antiport
   2 Phosphate [cytosol] + D-mannose-6-phosphate [extracellular space] ⇌ 2 Phosphate [extracellular space] + D-mannose-6-phosphate [cytosol]
   Genes: XDD1_RS07940

5. calcium transport in/out via proton antiporter, EC 2.A.19.-.-
   Ca2+ [extracellular space] + H+ [cytosol] → Ca2+ [cytosol] + H+ [extracellular space]